S1SBMLmodel (MolecularBioinformatics/NAD-GSMM): Boundary conditions - core
Organism: Homo sapiens
10 reactions.

reaction | equation | compartment | EC | gene rule | PMID
L_LACt2r: L LACt2r L-lactate reversible transport via proton symport | <=> H + (S)-Lactate | unknownCompartment1 | - | - | -
BHBt: BHBt (R)-3-Hydroxybutanoate transport via H+ symport | => (R)-3-Hydroxybutanoate + H | unknownCompartment1 | - | - | -
ACACt2: ACACt2 acetoacetate transport via proton symport | => Acetoacetate + H | unknownCompartment1 | - | - | -
Boundary reactions, unknownCompartment1, leaves the system: Biomass.
Boundary reactions, unknownCompartment1, enters the system: Oxygen.
Boundary reactions, unknownCompartment1, both ways: CO2; HCO3-; D-Glucose; Hexadecanoic acid.
Boundary reactions, unknownCompartment2, leaves the system: Hexadecanoic acid.